A KEGG organism pathway
Organism: Leclercia sp. LSNIH1 (Prokaryotes > Bacteria > Enterobacteria > Leclercia)
The steps and any description are KEGG's general ones. This genome's genes are matched to them by orthology.

Reaction sequence 1:
1. 5-Phospho-alpha-D-ribose 1-diphosphate <=> 1-(5-Phospho-D-ribosyl)-ATP. 1-(5-Phospho-D-ribosyl)-ATP + Diphosphate <=> ATP + 5-Phospho-alpha-D-ribose 1-diphosphate (R01071, EC 2.4.2.17). Catalysed by ATP phosphoribosyltransferase: C2U54_19715.
2. 1-(5-Phospho-D-ribosyl)-ATP => Phosphoribosyl-AMP. 1-(5-Phospho-D-ribosyl)-ATP + H2O <=> Phosphoribosyl-AMP + Diphosphate (R04035, EC 3.6.1.31). Catalysed by phosphoribosyl-AMP cyclohydrolase / phosphoribosyl-ATP pyrophosphohydrolase: C2U54_19750.
3. Phosphoribosyl-AMP => 5-(5-Phospho-D-ribosylaminoformimino)-1-(5-phosphoribosyl)-imidazole-4-carboxamide. Phosphoribosyl-AMP + H2O <=> 5-(5-Phospho-D-ribosylaminoformimino)-1-(5-phosphoribosyl)-imidazole-4-carboxamide (R04037, EC 3.5.4.19). Catalysed by phosphoribosyl-AMP cyclohydrolase / phosphoribosyl-ATP pyrophosphohydrolase: C2U54_19750.
4. 5-(5-Phospho-D-ribosylaminoformimino)-1-(5-phosphoribosyl)-imidazole-4-carboxamide <=> N-(5'-Phospho-D-1'-ribulosylformimino)-5-amino-1-(5''-phospho-D-ribosyl)-4-imidazolecarboxamide (R04640, EC 5.3.1.16). Catalysed by phosphoribosylformimino-5-aminoimidazole carboxamide ribotide isomerase: hisA (C2U54_19740).
5. N-(5'-Phospho-D-1'-ribulosylformimino)-5-amino-1-(5''-phospho-D-ribosyl)-4-imidazolecarboxamide => D-erythro-1-(Imidazol-4-yl)glycerol 3-phosphate. N-(5'-Phospho-D-1'-ribulosylformimino)-5-amino-1-(5''-phospho-D-ribosyl)-4-imidazolecarboxamide + L-Glutamine <=> D-erythro-1-(Imidazol-4-yl)glycerol 3-phosphate + 1-(5'-Phosphoribosyl)-5-amino-4-imidazolecarboxamide + L-Glutamate (R04558, EC 4.3.2.10). Catalysed by imidazole glycerol-phosphate synthase subunit HisF: hisF (C2U54_19745); imidazole glycerol-phosphate synthase subunit HisH: hisH (C2U54_19735).
6. D-erythro-1-(Imidazol-4-yl)glycerol 3-phosphate => 3-(Imidazol-4-yl)-2-oxopropyl phosphate. D-erythro-1-(Imidazol-4-yl)glycerol 3-phosphate <=> 3-(Imidazol-4-yl)-2-oxopropyl phosphate + H2O (R03457, EC 4.2.1.19). Catalysed by imidazoleglycerol-phosphate dehydratase / histidinol-phosphatase: C2U54_19730.
7. 3-(Imidazol-4-yl)-2-oxopropyl phosphate <=> L-Histidinol phosphate. L-Histidinol phosphate + 2-Oxoglutarate <=> 3-(Imidazol-4-yl)-2-oxopropyl phosphate + L-Glutamate (R03243, EC 2.6.1.9). Catalysed by histidinol-phosphate aminotransferase: C2U54_19725.
8. L-Histidinol phosphate => L-Histidinol. L-Histidinol phosphate + H2O <=> L-Histidinol + Orthophosphate (R03013, EC 3.1.3.15). Catalysed by imidazoleglycerol-phosphate dehydratase / histidinol-phosphatase: C2U54_19730.
9. L-Histidinol => L-Histidinal. L-Histidinol + NAD+ <=> L-Histidinal + NADH + H+ (R03012, EC 1.1.1.23). Catalysed by histidinol dehydrogenase: hisD (C2U54_19720).
10. L-Histidinal => L-Histidine. L-Histidinal + H2O + NAD+ <=> L-Histidine + NADH + H+ (R01163, EC 1.1.1.23). Catalysed by histidinol dehydrogenase: hisD.

Reaction sequence 2 (genes listed for only part of it):
1. L-Histidine => Urocanate. L-Histidine <=> Urocanate + Ammonia (R01168, EC 4.3.1.3). Catalysed by histidine ammonia-lyase: hutH (C2U54_11615).
2. Urocanate => 4-Imidazolone-5-propanoate. 4-Imidazolone-5-propanoate <=> Urocanate + H2O (R02914, EC 4.2.1.49). Catalysed by urocanate hydratase: hutU (C2U54_11610).
3. 4-Imidazolone-5-propanoate => N-Formimino-L-glutamate. 4-Imidazolone-5-propanoate + H2O <=> N-Formimino-L-glutamate (R02288, EC 3.5.2.7). Catalysed by imidazolonepropionase: C2U54_11595.
4. N-Formimino-L-glutamate => N-Formyl-L-glutamate. Reaction R02286. No gene is listed for this step.
5. N-Formyl-L-glutamate => L-Glutamate. Reaction R00525. No gene is listed for this step.
Alternative to steps 4-5: N-Formimino-L-glutamate => L-Glutamate. N-Formimino-L-glutamate + H2O <=> L-Glutamate + Formamide (R02285, EC 3.5.3.8). Catalysed by formiminoglutamase: C2U54_11600.

Further reactions:
L-Glutamate + L-Cysteine => gamma-L-Glutamyl-L-cysteine. ATP + L-Glutamate + L-Cysteine <=> ADP + Orthophosphate + gamma-L-Glutamyl-L-cysteine (R00894, EC 6.3.2.2). Catalysed by glutamate---cysteine ligase: gshA (C2U54_23020).
Imidazole-4-acetaldehyde => Imidazole-4-acetate. Imidazole-4-acetaldehyde + NAD+ + H2O <=> Imidazole-4-acetate + NADH + H+ (R04065, EC 1.2.1.3). Catalysed by aldehyde dehydrogenase (NAD+): C2U54_07720.

Compounds on the reference map, across all species:
L-Glutamate; 2-Oxoglutarate; L-Aspartate; 5-Phospho-alpha-D-ribose 1-diphosphate; L-Histidine; Carnosine; Histamine; N-Formimino-L-glutamate; Urocanate; L-Histidinol; N-Formyl-L-aspartate; N-Formyl-L-glutamate; L-Histidinol phosphate; N(pi)-Methyl-L-histidine; beta-Alanyl-N(pi)-methyl-L-histidine; 3-(Imidazol-4-yl)-2-oxopropyl phosphate; L-Histidinal; 1-(5-Phospho-D-ribosyl)-ATP; Phosphoribosyl-AMP; Imidazole-4-acetate; Imidazol-5-yl-pyruvate; N-Formimino-L-aspartate; 4-Imidazolone-5-propanoate; 1-(5-Phosphoribosyl)imidazole-4-acetate; D-erythro-1-(Imidazol-4-yl)glycerol 3-phosphate; 1-(5'-Phosphoribosyl)-5-amino-4-imidazolecarboxamide; 5-(5-Phospho-D-ribosylaminoformimino)-1-(5-phosphoribosyl)-imidazole-4-carboxamide; N-(5'-Phospho-D-1'-ribulosylformimino)-5-amino-1-(5''-phospho-D-ribosyl)-4-imidazolecarboxamide; N-Methylhistamine; Imidazole-4-acetaldehyde; (1-Ribosylimidazole)-4-acetate; 4-Imidazolone-5-acetate; 4-(beta-Acetylaminoethyl)imidazole; Hydantoin-5-propionate; Imidazole lactate; Ergothioneine; Thiourocanic acid; 4-Oxoglutaramate; Hercynine; Methylimidazole acetaldehyde; Methylimidazoleacetic acid; N-Carbamyl-L-glutamate; Isoglutamine; Formylisoglutamine; Dihydrourocanate; S-(Hercyn-2-yl)-L-cysteine S-oxide; gamma-L-Glutamyl-S-(hercyn-2-yl)-L-cysteine S-oxide

Name of this pathway: Histidine metabolism - Leclercia sp. LSNIH1
KEGG pathway lei00340
Class: Metabolism > Amino acid metabolism

Modules complete in this genome:
Histidine biosynthesis, PRPP => histidine (M00026)
Histidine degradation, histidine => N-formiminoglutamate => glutamate (M00045)

Related pathways:
Pentose phosphate pathway; Purine metabolism; Alanine, aspartate and glutamate metabolism
